A KEGG organism pathway
Organism: Corynebacterium ulcerans 210931 (Prokaryotes > Bacteria > Actinomycetota > Corynebacterium)
The steps and any description are KEGG's general ones. This genome's genes are matched to them by orthology.

Reactions
* Hexadecanoic acid <=> Palmitoyl-CoA. ATP + Hexadecanoic acid + CoA <=> AMP + Palmitoyl-CoA + Diphosphate (R01280, EC 6.2.1.3). Catalysed by long-chain-fatty-acid---CoA ligase: lcfA1 (Cul210931_0303), fad15 (Cul210931_1608).
* Primary alcohol <=> Aldehyde. Primary alcohol + NAD+ <=> Aldehyde + NADH + H+ (R00623, EC 1.1.1.1). Catalysed by alcohol dehydrogenase, propanol-preferring: adhA (Cul210931_2043).

Compounds on the reference map, across all species
CoA; Acetyl-CoA; Aldehyde; Butanoyl-CoA; Palmitoyl-CoA; Fatty acid; Primary alcohol; Acyl-carrier protein; Hexadecanoic acid; Acetoacetyl-CoA; Reduced rubredoxin; Oxidized rubredoxin; Glutarate; Hexadecanal; Glutaryl-CoA; Long-chain fatty acid; 1-Hexadecanol; Crotonoyl-CoA; (S)-3-Hydroxybutanoyl-CoA; Alkane; Lauroyl-CoA; Octanoyl-CoA; Tetradecanoyl-CoA; L-Palmitoylcarnitine; 2-trans-Dodecenoyl-CoA; omega-Hydroxy fatty acid; (R)-3-Hydroxybutanoyl-CoA; alpha-Hydroxy fatty acid; (S)-3-Hydroxyhexadecanoyl-CoA; 3-Oxopalmitoyl-CoA; (S)-3-Hydroxytetradecanoyl-CoA; 3-Oxotetradecanoyl-CoA; (S)-3-Hydroxydodecanoyl-CoA; 3-Oxododecanoyl-CoA; (S)-Hydroxydecanoyl-CoA; 3-Oxodecanoyl-CoA; (S)-3-Hydroxyoctanoyl-CoA; 3-Oxooctanoyl-CoA; (S)-Hydroxyhexanoyl-CoA; 3-Oxohexanoyl-CoA; Hexanoyl-CoA; trans-Hex-2-enoyl-CoA; trans-Hexadec-2-enoyl-CoA; trans-Tetradec-2-enoyl-CoA; Decanoyl-CoA; trans-Dec-2-enoyl-CoA; trans-Oct-2-enoyl-CoA; trans,cis-Lauro-2,6-dienoyl-CoA; cis,cis-3,6-Dodecadienoyl-CoA; Long-chain acyl-[acyl-carrier protein]

This pathway is Fatty acid degradation - Corynebacterium ulcerans 210931.
KEGG pathway cuq00071
Class: Metabolism > Lipid metabolism

Modules complete in this genome
* beta-Oxidation, acyl-CoA synthesis (M00086)

Related pathways
* Citrate cycle (TCA cycle); Fatty acid biosynthesis; Glycerolipid metabolism; Glyoxylate and dicarboxylate metabolism; Butanoate metabolism
